AGORA2 Streptococcus mutans TCI 85: Phenylalanine metabolism
Organism: Streptococcus mutans TCI 85
12 reactions and 22 genes.

reaction | equation | compartment | EC | gene rule | PMID
3-deoxy-D-arabino-heptulosonate 7-phosphate synthetase | D-Erythrose 4-phosphate + H2O + Phosphoenolpyruvate → 2-Dehydro-3-deoxy-D-arabino-heptonate 7-phosphate + phosphate | cytosol | 4.1.2.15 | unknown gene and (K5G_RS0108255 or K5G_RS0108245) and unknown gene | -
3-dehydroquinate synthase | 2-Dehydro-3-deoxy-D-arabino-heptonate 7-phosphate → 3-Dehydroquinate + phosphate | cytosol | 4.2.3.4 | K5G_RS0103505 or WP_002261933.1 | -
3-dehydroquinate dehydratase, irreversible | 3-Dehydroquinate → 3-Dehydroshikimate + H2O | cytosol | 4.2.1.10 | K5G_RS0103495 or WP_002265023.1 | -
shikimate dehydrogenase | 3-Dehydroshikimate + H+ + NADPH ⇌ NADP+ + Shikimate | cytosol | 1.1.1.25 | K5G_RS0103500 or WP_002261932.1 | -
shikimate kinase | ATP + Shikimate → ADP + H+ + Shikimate 5-phosphate | cytosol | 2.7.1.71 | K5G_RS0103530 or WP_002261939.1 | -
3-phosphoshikimate 1-carboxyvinyltransferase | Phosphoenolpyruvate + Shikimate 5-phosphate ⇌ 5-O-(1-Carboxyvinyl)-3-phosphoshikimate + phosphate | cytosol | 2.5.1.19 | K5G_RS0103525 | -
chorismate synthase | 5-O-(1-Carboxyvinyl)-3-phosphoshikimate → chorismate + phosphate | cytosol | 4.2.3.5 | WP_002261934.1 or K5G_RS0103510 | -
chorismate mutase | chorismate → Prephenate | cytosol | 5.4.99.5 | I6L88_RS03090 or WP_002262050.1 | -
L-arogenate:2-oxoglutarate aminotransferase | L-Arogenate + Oxaloacetate ⇌ L-aspartate + Prephenate | cytosol | 2.6.1.57 | K5G_RS0100145 | -
prephenate dehydratase | H+ + Prephenate → CO2 + H2O + keto-phenylpyruvate | cytosol | 4.2.1.51 | WP_002289955.1 or K5G_RS0103535 | -
Phenylalanine Transaminase | 2-Oxoglutarate + L-phenylalanine ⇌ L-glutamate + keto-phenylpyruvate | cytosol | 2.6.1.1, 2.6.1.42, 2.6.1.5, 2.6.1.57, 2.6.1.58, 2.6.1.9 | K5G_RS0100145 or ((K5G_RS0105790 or WP_002263171.1) and unknown gene) | -
L-Phenylalanine Carboxy-Lyase | H+ + L-phenylalanine → CO2 + 2-phenylethanamine | cytosol | 4.1.1.28, 4.1.1.53 | K5G_RS0103220 or WP_002263316.1 | -